Vitamin A metabolism in Helicobacter pylori GAM254Ai
Subsystem of AGORA2 Helicobacter pylori GAM254Ai, a genome-scale metabolic model of Helicobacter pylori GAM254Ai, version 2.01. It holds 4 reactions and 6 genes.
Reactions are grouped by the subsystem they have in other AGORA2 strains.

reaction | equation | compartment | EC | gene rule | PMID
Retinol Dehydrogenase (All-Trans) | Nicotinamide adenine dinucleotide + All-trans-Retinol <=> proton + Nicotinamide adenine dinucleotide - reduced + All-trans-Retinal | cytoplasm | 1.1.1.1, 1.1.1.105 | HMPREF1415_RS07620 or HMPREF1415_RS06785 or WP_025453685.1 | -
Retinol Isomerase (11-Cis) | All-trans-Retinol <=> 11-cis-retinol | cytoplasm | 5.2.1.7 | WP_001951193.1 | -
Long-Chain-Alcohol O-Fatty-Acyltransferase | Palmitoyl-CoA (n-C16:0CoA) + 11-cis-retinol <=> 11-Cis-Retinyl-Palmitate + Coenzyme A | cytoplasm | 2.3.1.75, 2.3.1.76, 2.3.1.135 | WP_025453577.1 or HMPREF1415_RS02810 | -
Acyl-CoA:retinol O-acyltransferase | Acyl coenzyme A + All-trans-Retinol <=> Retinyl Ester + Coenzyme A + proton | cytoplasm | - | WP_025453577.1 or HMPREF1415_RS02810 | -

Genes: WP_025453577.1, HMPREF1415_RS02810, HMPREF1415_RS07620, HMPREF1415_RS06785, WP_025453685.1, WP_001951193.1